Organism: Homo sapiens
Category: Metabolic

## Summary
A triglyceride (TG, triacylglycerol, TAG, or triacylglyceride) is an ester derived from glycerol and three fatty acids. Triglycerides are the main constituents of body fat in humans and other animals, as well as vegetable fat. They are also present in the blood to enable the bidirectional transference of adipose fat and blood glucose from the liver, and are a major component of human skin oils. (Wikipedia) De novo biosynthesis of triglycerides is also known as the phosphatidic acid pathway, and it is mainly associated with the liver and adipose tissue. All membrane-localized enzymes are coloured dark green in the image. First, dihydroxyacetone phosphate (or glycerone phosphate) from glycolysis is used by the cytosolic enzyme glycerol-3-phosphate dehydrogenase [NAD(+)] to synthesize sn-glycerol 3-phosphate. Second, the mitochondrial outer membrane enzyme glycerol-3-phosphate acyltransferase esterifies an acyl-group to the sn-1 position of sn-glycerol 3-phosphate to form 1-acyl-sn-glycerol 3-phosphate (lysophosphatidic acid or LPA). The next three steps are localized to the endoplasmic reticulum membrane. The enzyme 1-acyl-sn-glycerol-3-phosphate acyltransferase converts LPA into phosphatidic acid (1,2-diacyl-sn-glycerol 3-phosphate) by esterifying an acyl-group to the sn-2 position of the glycerol backbone. Next, magnesium-dependent phosphatidate phosphatase catalyzes the conversion of phosphatidic acid into diacylglycerol. Last, the enzyme diacylglycerol O-acyltransferase synthesizes triacylglycerol from diacylglycerol and a fatty acyl-CoA.

## Reactions and transport
1. NADH + Dihydroxyacetone phosphate + Hydrogen Ion => NAD + Glycerol 3-phosphate; enzyme: Glycerol-3-phosphate dehydrogenase [NAD(+)], cytoplasmic (GPD1)
2. Meadoyl-CoA + Glycerol 3-phosphate => Coenzyme A + LPA(20:3(5Z,8Z,11Z)/0:0); enzyme: Glycerol-3-phosphate acyltransferase 1, mitochondrial (GPAM)
3. Clupanodonoyl-CoA + LPA(20:3(5Z,8Z,11Z)/0:0) => Coenzyme A + PA(20:3(5Z,8Z,11Z)/22:5(7Z,10Z,13Z,16Z,19Z)); enzyme: 1-acyl-sn-glycerol-3-phosphate acyltransferase alpha (AGPAT1)
4. PA(20:3(5Z,8Z,11Z)/22:5(7Z,10Z,13Z,16Z,19Z)) + Water => DG(20:3(5Z,8Z,11Z)/22:5(7Z,10Z,13Z,16Z,19Z)/0:0) + Phosphate; enzyme: Phosphatidate phosphatase LPIN1 (LPIN1)
5. Docosahexaenoyl-CoA + DG(20:3(5Z,8Z,11Z)/22:5(7Z,10Z,13Z,16Z,19Z)/0:0) => TG(20:3(5Z,8Z,11Z)/22:5(7Z,10Z,13Z,16Z,19Z)/22:6(4Z,7Z,10Z,13Z,16Z,19Z)) + Coenzyme A; enzyme: Diacylglycerol O-acyltransferase 1 (DGAT1)

## Linked pathways
Glycolysis via Dihydroxyacetone phosphate

## Proteins
Glycerol-3-phosphate acyltransferase 1, mitochondrial (GPAM, Q9HCL2); Glycerol-3-phosphate dehydrogenase [NAD(+)], cytoplasmic (GPD1, P21695); 1-acyl-sn-glycerol-3-phosphate acyltransferase alpha (AGPAT1, Q99943); Diacylglycerol O-acyltransferase 1 (DGAT1, O75907); Phosphatidate phosphatase LPIN1 (LPIN1, Q14693)

## Metabolites
Clupanodonoyl-CoA; Coenzyme A; DG(20:3(5Z,8Z,11Z)/22:5(7Z,10Z,13Z,16Z,19Z)/0:0); Dihydroxyacetone phosphate; Docosahexaenoyl-CoA; Glycerol 3-phosphate; Hydrogen Ion; LPA(20:3(5Z,8Z,11Z)/0:0); Meadoyl-CoA; NAD; NADH; PA(20:3(5Z,8Z,11Z)/22:5(7Z,10Z,13Z,16Z,19Z)); Phosphate; TG(20:3(5Z,8Z,11Z)/22:5(7Z,10Z,13Z,16Z,19Z)/22:6(4Z,7Z,10Z,13Z,16Z,19Z)); Water

## References
PMID 18238778, PMID 21873652, PMID 16214399, PMID 8944226, PMID 24549054, PMID 7772607, PMID 14702039, PMID 17974005

Pathway: De Novo Triacylglycerol Biosynthesis TG(20:3(5Z,8Z,11Z)/22:5(7Z,10Z,13Z,16Z,19Z)/22:6(4Z,7Z,10Z,13Z,16Z,19Z)) (SMP0023383, PW024258)